One subsystem of Path2Models BMID000000142590, a genome-scale metabolic model of Corynebacterium pseudotuberculosis 31: 1 reaction and 3 genes.
The model assigns no subsystems; reactions are grouped by the KEGG pathway of their KEGG reaction, so a group may be only a fragment of its pathway. Arrows are two-way because the pipeline did not curate directions.

1. Urea amidohydrolase, EC 3.5.1.5
   2 H(+) + urea + H2O <=> CO(2) + 2 NH4(+)  (intracellular)
   Genes: Cp31_1911 or Cp31_1912 or Cp31_1913
   KEGG R00131

Genes: Cp31_1911, Cp31_1912, Cp31_1913

Subsystem: Atrazine degradation